# Cardiolipin Biosynthesis CL(18:0/18:4(6Z,9Z,12Z,15Z)/20:4(5Z,8Z,11Z,14Z)/18:4(6Z,9Z,12Z,15Z)) (SMP0212917)

Organism: Homo sapiens
Category: Metabolite Pathway / Metabolic

## Description
Cardiolipin (CL) is an important component of the inner mitochondrial membrane where it constitutes about 20% of the total lipid composition. It is essential for the optimal function of numerous enzymes that are involved in mitochondrial energy metabolism (Wikipedia). Cardiolipin biosynthesis occurs mainly in the mitochondria, but there also exists an alternative synthesis route for CDP-diacylglycerol that takes place in the endoplasmic reticulum. This second route may supplement this pathway. All membrane-localized enzymes are coloured dark green in the image. First, dihydroxyacetone phosphate (or glycerone phosphate) from glycolysis is used by the cytosolic enzyme glycerol-3-phosphate dehydrogenase [NAD(+)] to synthesize sn-glycerol 3-phosphate. Second, the mitochondrial outer membrane enzyme glycerol-3-phosphate acyltransferase esterifies an acyl-group to the sn-1 position of sn-glycerol 3-phosphate to form 1-acyl-sn-glycerol 3-phosphate (lysophosphatidic acid or LPA). Third, the enzyme 1-acyl-sn-glycerol-3-phosphate acyltransferase converts LPA into phosphatidic acid (PA or 1,2-diacyl-sn-glycerol 3-phosphate) by esterifying an acyl-group to the sn-2 position of the glycerol backbone. PA is then transferred to the inner mitochondrial membrane to continue cardiolipin synthesis. Fourth, magnesium-dependent phosphatidate cytidylyltransferase catalyzes the conversion of PA into CDP-diacylglycerol. Fifth, CDP-diacylglycerol--glycerol-3-phosphate 3-phosphatidyltransferase synthesizes phosphatidylglycerophosphate (PGP). Sixth, phosphatidylglycerophosphatase and protein-tyrosine phosphatase dephosphorylates PGP to form phosphatidylglycerol (PG). Last, cardiolipin synthase catalyzes the synthesis of cardiolipin by transferring a phosphatidyl group from a second CDP-diacylglycerol to PG. It requires a divalent metal cation cofactor.

## Proteins
Glycerol-3-phosphate dehydrogenase [NAD(+)], cytoplasmic (GPD1, P21695); 1-Acyl-sn-glycerol-3-phosphate acyltransferase epsilon (AGPAT5, Q9NUQ2); Phosphatidate cytidylyltransferase 2 (CDS2, O95674); CDP-diacylglycerol--glycerol-3-phosphate 3-phosphatidyltransferase, mitochondrial (PGS1, Q32NB8); Phosphatidylglycerophosphatase and protein-tyrosine phosphatase 1 (PTPMT1, Q8WUK0); Cardiolipin synthase (CRLS1, Q9UJA2); Glycerol-3-phosphate acyltransferase

## Genes in the diagram
GPAM

## Metabolites
Coenzyme A; Cytidine monophosphate; Cytidine triphosphate; Dihydroxyacetone phosphate; Glycerol 3-phosphate; Heptadecanoyl-CoA; Hydrogen Ion; LysoPA(18:0/0:0); NAD; NADH; PA(18:0/18:4(6Z,9Z,12Z,15Z)); PG(16:0/16:0); Phosphate; Pyrophosphate; Stearidonoyl-CoA; Water

## Reactions among these elements
1. Dihydroxyacetone phosphate + NADH => Glycerol 3-phosphate + NAD; enzyme: Glycerol-3-phosphate dehydrogenase [NAD(+)], cytoplasmic (GPD1)
2. LysoPA(18:0/0:0) + Stearidonoyl-CoA => Coenzyme A + PA(18:0/18:4(6Z,9Z,12Z,15Z)); enzyme: 1-Acyl-sn-glycerol-3-phosphate acyltransferase epsilon

## References
PMID 16678169, PMID 21173190, PMID 22409430, PMID 18238778, PMID 24549054, PMID 7772607, PMID 14702039, PMID 17974005